Cardiolipin Biosynthesis CL(14:0/14:0/14:1(11Z)/20:1(13Z)) (PW008094)

Organism: Saccharomyces cerevisiae S288C
Source: YMDB

Proteins
Probable 1-acyl-sn-glycerol-3-phosphate acyltransferase (SLC1, YDL052C, P33333); Glycerol-3-phosphate O-acyltransferase 1 (GPT1, YBL011W, P32784); Glycerol-3-phosphate O-acyltransferase 2 (GPT2, YKR067W, P36148); Lysophospholipid acyltransferase (ALE1, YOR175C, Q08548); CDP-diacylglycerol--glycerol-3-phosphate 3-phosphatidyltransferase (PGS1, YCL004W, P25578); Phosphatidate cytidylyltransferase (CDS1, YBR029C, P38221); Cardiolipin synthase (CRD1, YDL142C, Q07560); Lipase 5 (TGL5, YOR081C, Q12043); Lipase 4 (TGL4, YKR089C, P36165); Phosphatidylglycerophosphatase GEP4, mitochondrial (GEP4, YHR100C, P38812); Taz1p (N1NWI7); Cld1p (N1P9W4); Mitochondrial distribution and morphology protein 35 (MDM35, YKL053C-A, O60200); Mitochondrial distribution and morphology protein 10 (MDM10, YAL010C, P18409); Maintenance of mitochondrial morphology protein 1 (MMM1, YLL006W, P41800); Mitochondrial distribution and morphology protein 34 (MDM34, YGL219C, P53083); Phosphatidate cytidylyltransferase, mitochondrial (TAM41, YGR046W, P53230); Protein UPS1, mitochondrial (UPS1, YLR193C, Q05776); Lysophosphatidic acid:oleoyl-CoA acyltransferase 1 (LOA1, YPR139C, Q06508); Mitochondrial distribution and morphology protein 12 (MDM12, YOL009C, Q92328)

Metabolites
Coenzyme A; Glycerol 3-phosphate; Pyrophosphate; LPA(16:0/0:0); Cytidine triphosphate; Palmityl-CoA; Dihydroxyacetone phosphate; Cytidine monophosphate; NADPH; NADP; hexadec-2-enoyl-CoA; palmitoyl-CoA; hydron; water; phosphate; PA(16:0/16:1(9Z)); CL(14:0/14:0/14:1(11Z)/20:1(13Z)); 1-MLCL(0:0/16:0/16:0/16:0); 2-MLCL(16:0/16:0/16:0/0:0); CDP-DG(14:0/14:0); CDP-DG(14:1(11Z)/20:1(13Z)); PA(14:0/14:0); PG(14:0/14:0); Glycerone phosphate; PGP(14:0/14:0)

Reactions of these enzymes among the pathway's metabolites
1. PA(14:0/14:0) + hydron + Cytidine triphosphate => Pyrophosphate + CDP-DG(14:0/14:0); enzyme: Phosphatidate cytidylyltransferase (CDS1), Phosphatidate cytidylyltransferase, mitochondrial (TAM41)
2. CDP-DG(14:0/14:0) + Glycerol 3-phosphate => PGP(14:0/14:0) + hydron + Cytidine monophosphate; enzyme: CDP-diacylglycerol--glycerol-3-phosphate 3-phosphatidyltransferase (PGS1)
3. PGP(14:0/14:0) + water => phosphate + PG(14:0/14:0); enzyme: Phosphatidylglycerophosphatase GEP4, mitochondrial (GEP4)
4. PG(14:0/14:0) + CDP-DG(14:1(11Z)/20:1(13Z)) => Cytidine monophosphate + Hydrogen Ion + CL(14:0/14:0/14:1(11Z)/20:1(13Z)); enzyme: Cardiolipin synthase (CRD1)
5. CL(14:0/14:0/14:1(11Z)/20:1(13Z)) => 1-MLCL(0:0/16:0/16:0/16:0); enzyme: Cld1p (N1P9W4)
6. 2-MLCL(16:0/16:0/16:0/0:0) => CL(14:0/14:0/14:1(11Z)/20:1(13Z)); enzyme: Taz1p (N1NWI7)